# De Novo Triacylglycerol Biosynthesis TG(20:3(5Z,8Z,11Z)/20:5(5Z,8Z,11Z,14Z,17Z)/24:1(15Z)) (SMP0023356, PW024231)

Organism: Homo sapiens
Category: Metabolic

## Description
A triglyceride (TG, triacylglycerol, TAG, or triacylglyceride) is an ester derived from glycerol and three fatty acids. Triglycerides are the main constituents of body fat in humans and other animals, as well as vegetable fat. They are also present in the blood to enable the bidirectional transference of adipose fat and blood glucose from the liver, and are a major component of human skin oils. (Wikipedia) De novo biosynthesis of triglycerides is also known as the phosphatidic acid pathway, and it is mainly associated with the liver and adipose tissue. All membrane-localized enzymes are coloured dark green in the image. First, dihydroxyacetone phosphate (or glycerone phosphate) from glycolysis is used by the cytosolic enzyme glycerol-3-phosphate dehydrogenase [NAD(+)] to synthesize sn-glycerol 3-phosphate. Second, the mitochondrial outer membrane enzyme glycerol-3-phosphate acyltransferase esterifies an acyl-group to the sn-1 position of sn-glycerol 3-phosphate to form 1-acyl-sn-glycerol 3-phosphate (lysophosphatidic acid or LPA). The next three steps are localized to the endoplasmic reticulum membrane. The enzyme 1-acyl-sn-glycerol-3-phosphate acyltransferase converts LPA into phosphatidic acid (1,2-diacyl-sn-glycerol 3-phosphate) by esterifying an acyl-group to the sn-2 position of the glycerol backbone. Next, magnesium-dependent phosphatidate phosphatase catalyzes the conversion of phosphatidic acid into diacylglycerol. Last, the enzyme diacylglycerol O-acyltransferase synthesizes triacylglycerol from diacylglycerol and a fatty acyl-CoA.

## Steps
1. NADH + Dihydroxyacetone phosphate + Hydrogen Ion => NAD + Glycerol 3-phosphate; enzyme: Glycerol-3-phosphate dehydrogenase [NAD(+)], cytoplasmic (GPD1)
2. Meadoyl-CoA + Glycerol 3-phosphate => Coenzyme A + LPA(20:3(5Z,8Z,11Z)/0:0); enzyme: Glycerol-3-phosphate acyltransferase 1, mitochondrial (GPAM)
3. Eicosapentaenoyl-CoA + LPA(20:3(5Z,8Z,11Z)/0:0) => Coenzyme A + PA(20:3(5Z,8Z,11Z)/20:5(5Z,8Z,11Z,14Z,17Z)); enzyme: 1-acyl-sn-glycerol-3-phosphate acyltransferase alpha (AGPAT1)
4. Water + PA(20:3(5Z,8Z,11Z)/20:5(5Z,8Z,11Z,14Z,17Z)) => DG(20:3(5Z,8Z,11Z)/20:5(5Z,8Z,11Z,14Z,17Z)/0:0) + Phosphate; enzyme: Phosphatidate phosphatase LPIN1 (LPIN1)
5. Nervonoyl-CoA + DG(20:3(5Z,8Z,11Z)/20:5(5Z,8Z,11Z,14Z,17Z)/0:0) => Coenzyme A + TG(20:3(5Z,8Z,11Z)/20:5(5Z,8Z,11Z,14Z,17Z)/24:1(15Z)); enzyme: Diacylglycerol O-acyltransferase 1 (DGAT1)

## Linked pathways
Glycolysis via Dihydroxyacetone phosphate

## Proteins
Glycerol-3-phosphate acyltransferase 1, mitochondrial (GPAM, Q9HCL2); Glycerol-3-phosphate dehydrogenase [NAD(+)], cytoplasmic (GPD1, P21695); 1-acyl-sn-glycerol-3-phosphate acyltransferase alpha (AGPAT1, Q99943); Diacylglycerol O-acyltransferase 1 (DGAT1, O75907); Phosphatidate phosphatase LPIN1 (LPIN1, Q14693)

## Metabolites
Coenzyme A; DG(20:3(5Z,8Z,11Z)/20:5(5Z,8Z,11Z,14Z,17Z)/0:0); Dihydroxyacetone phosphate; Eicosapentaenoyl-CoA; Glycerol 3-phosphate; Hydrogen Ion; LPA(20:3(5Z,8Z,11Z)/0:0); Meadoyl-CoA; NAD; NADH; Nervonoyl-CoA; PA(20:3(5Z,8Z,11Z)/20:5(5Z,8Z,11Z,14Z,17Z)); Phosphate; TG(20:3(5Z,8Z,11Z)/20:5(5Z,8Z,11Z,14Z,17Z)/24:1(15Z)); Water

## References
PMID 18238778, PMID 21873652, PMID 16214399, PMID 8944226, PMID 24549054, PMID 7772607, PMID 14702039, PMID 17974005